AGORA 1.03 Finegoldia magna ATCC 29328: Propanoate metabolism
Organism: Finegoldia magna ATCC 29328
7 reactions and 6 genes.

1. (S)-Methylmalonyl-CoA hydrolase
   H2O + (S)-methylmalonyl-CoA(5-) => Methylmalonate + CoA + H+  (cytosol)
   Genes: g.927.peg.304

2. 3-Oxopropanoate:NADP+ oxidoreductase (decarboxylating, CoA-acetylating)
   CoA + 3-oxopropanoate + NADP+ <=> H+ + Malonyl-CoA + NADPH  (cytosol)
   Genes: g.927.peg.1651

3. Malonyl CoA pyruvate carboxytransferase
   Malonyl-CoA + pyruvate <=> Acetyl-CoA + Oxaloacetate  (cytosol)
   Genes: g.927.peg.1676

4. S 2 Methyl 3 oxopropanoyl CoA pyruvate carboxyltransferase
   (S)-methylmalonyl-CoA(5-) + pyruvate <=> Oxaloacetate + Propanoyl-CoA  (cytosol)
   Genes: g.927.peg.1676

5. Phosphate acetyltransferase, EC 2.3.1.222, 2.3.1.8
   phosphate + Propanoyl-CoA => CoA + Propanoyl phosphate  (cytosol)
   Genes: g.927.peg.291

6. Propionate kinase, EC 2.7.2.15
   ADP + Propanoyl phosphate <=> ATP + propionate  (cytosol)
   Genes: g.927.peg.499

7. 2-Oxobutanoate formate lyase, EC 2.3.1, 2.3.1.54
   2-Oxobutanoate + CoA => Formate + Propanoyl-CoA  (cytosol)
   Genes: g.927.peg.818

Genes: g.927.peg.1676, g.927.peg.304, g.927.peg.1651, g.927.peg.818, g.927.peg.499, g.927.peg.291